Pathway: Teichoic acid biosynthesis - Clostridium botulinum F 230613
KEGG pathway cbm00552
Organism: Clostridium botulinum F 230613 (Prokaryotes > Bacteria > Clostridia > Clostridium)
Projected from a reference pathway through KEGG orthologs, so not all of it need apply to this organism.
Class: Metabolism > Glycan biosynthesis and metabolism

Teichoic acids (TAs) are a class of cell surface glycopolymers found in the cell wall of Gram-positive bacteria. They are anionic polymers consisting of glycerol phosphate (GroP) or ribitol phosphate (RboP) repeat units linked by phosphodiester bonds. There are two types of teichoic acids: wall teichoic acid (WTA), which is attached to peptidoglycan by a disaccharide linkage unit, and lipoteichoic acid (LTA), which is attached to the plasma membrane by the Glc-DAG anchor. The repat units of both WTA and LTA may further be modified by glycosyl residues and/or D-alanine esters, generating structural variations.

## Reactions
di-trans,poly-cis-Undecaprenyl diphosphate => di-trans,poly-cis-Undecaprenyl phosphate. di-trans,poly-cis-Undecaprenyl diphosphate + H2O <=> di-trans,poly-cis-Undecaprenyl phosphate + Orthophosphate (R05627, EC 3.6.1.27). Catalysed by undecaprenyl-diphosphatase: uppP (CBF_0358), uppP (CBF_0460).
UDP-N-acetyl-D-glucosamine + di-trans,poly-cis-Undecaprenyl phosphate => N-Acetyl-alpha-D-glucosaminyl-diphospho-ditrans,octacis-undecaprenol. UDP-N-acetyl-D-glucosamine + di-trans,poly-cis-Undecaprenyl phosphate <=> N-Acetyl-alpha-D-glucosaminyl-diphospho-ditrans,octacis-undecaprenol + UMP (R12859, EC 2.7.8.33). Catalysed by UDP-GlcNAc:undecaprenyl-phosphate/decaprenyl-phosphate GlcNAc-1-phosphate transferase: tagO (CBF_0175).
N-Acetyl-alpha-D-glucosaminyl-diphospho-ditrans,octacis-undecaprenol + UDP-N-acetyl-D-mannosamine => N-Acetyl-beta-D-mannosaminyl-(1->4)-N-acetyl-alpha-D-glucosaminyl-diphospho-ditrans,octacis-undecaprenol. UDP-N-acetyl-D-mannosamine + N-Acetyl-alpha-D-glucosaminyl-diphospho-ditrans,octacis-undecaprenol <=> N-Acetyl-beta-D-mannosaminyl-(1->4)-N-acetyl-alpha-D-glucosaminyl-diphospho-ditrans,octacis-undecaprenol + UDP (R06129, EC 2.4.1.187). Catalysed by N-acetylglucosaminyldiphosphoundecaprenol N-acetyl-beta-D-mannosaminyltransferase: CBF_3140.
UDP-D-glucose + 1,2-Diacyl-sn-glycerol => beta-Glc-DAG. UDP-D-glucose + 1,2-Diacyl-sn-glycerol <=> UDP + beta-Glc-DAG (R12898, EC 2.4.1.315). Catalysed by processive 1,2-diacylglycerol beta-glucosyltransferase: CBF_0155.
UDP-D-glucose + beta-Glc-DAG => Glc2-DAG. UDP-D-glucose + beta-Glc-DAG <=> UDP + Glc2-DAG (R12899, EC 2.4.1.315). Catalysed by processive 1,2-diacylglycerol beta-glucosyltransferase: CBF_0155.
Phosphatidylglycerol + Glc2-DAG => GroP-Glc2DAG. Phosphatidylglycerol + Glc2-DAG <=> 1,2-Diacyl-sn-glycerol + GroP-Glc2DAG (R12900, EC 2.7.8.20). Catalysed by lipoteichoic acid synthase: CBF_0643, CBF_2908.
Phosphatidylglycerol + GroP-Glc2DAG => Polyglycerolphosphate lipoteichoic acid. n Phosphatidylglycerol + GroP-Glc2DAG <=> n 1,2-Diacyl-sn-glycerol + Polyglycerolphosphate lipoteichoic acid (R12901). Catalysed by lipoteichoic acid synthase: CBF_0643, CBF_2908.
Phosphatidylglycerol + GroP-Gal-Glc-DAG => Polyglycerolphosphate lipoteichoic acid. n Phosphatidylglycerol + GroP-Gal-Glc-DAG <=> n 1,2-Diacyl-sn-glycerol + Polyglycerolphosphate lipoteichoic acid (R12813). Catalysed by lipoteichoic acid synthase: CBF_0643, CBF_2908.

## Other genes on the map
CBF_2749: cell envelope-related transcriptional attenuator domain protein [K01005; EC 2.7.8.-]
CBF_3027: putative cell envelope-related function transcriptional attenuator [K01005; EC 2.7.8.-]
